One subsystem of Roseibacterium-elongatum (paromita98/RECONSTRUCTION-OF-GENOME-SCALE-METABOLIC-MODEL), a genome-scale metabolic model of Roseicyclus elongatus: 12 reactions and 7 genes.

reaction | equation | compartment | EC | gene rule | PMID
Uroporphyrinogen-III carboxy-lyase | 4 H+ + UroporphyrinogenIII -> 4 CO2 + CoproporphyrinogenIII | cytosol | 4.1.1.37 | NZ_CP004372_1_606819_607844 | -
Coproporphyrinogen:oxygen oxidoreductase(decarboxylating) | 2 H+ + O2 + CoproporphyrinogenIII -> 2 H2O + 2 CO2 + ProtoporphyrinogenIX | cytosol | 1.3.3.3 | NZ_CP004372_1_609891_609046 | -
Protoporphyrinogen-IX:oxygen oxidoreductase | 3 O2 + 2 ProtoporphyrinogenIX -> 6 H2O + 2 Protoporphyrin | cytosol | 1.3.3.4 | - | -
Magnesium-protoporphyrin IX chelatase | H2O + ATP + Protoporphyrin + Mg <-> Phosphate + 3 H+ + ADP + Mg-protoporphyrin IX | cytosol | 6.6.1.1 | (NZ_CP004372_1_1087820_1091350 or NZ_CP004372_1_2078735_2081890) and NZ_CP004372_1_1104069_1103119 | -
S-adenosyl-L-methionine:magnesium-protoporphyrin-IX O-methyltransferase | S-Adenosyl-L-methionine + Mg-protoporphyrin IX <-> S-Adenosyl-homocysteine + Mg-Protoporphyrin IX 13-monomethyl ester | cytosol | 2.1.1.11 | NZ_CP004372_1_1092376_1093041 | -
magnesium-protoporphyrin-IX 13-monomethyl ester,NADPH:oxygen oxidoreductase (hydroxylating) | H+ + O2 + NADPH + Mg-Protoporphyrin IX 13-monomethyl ester -> H2O + NADP + 13(1)-Hydroxy-Mg-protoporphyrin IX 13-monomethyl ester | cytosol | 1.14.13.81 | NZ_CP004372_1_1096845_1097843 | -
magnesium-protoporphyrin-IX 13-monomethyl ester,NADPH:oxygen oxidoreductase (hydroxylating) | H+ + O2 + NADPH + 13(1)-Hydroxy-Mg-protoporphyrin IX 13-monomethyl ester -> 2 H2O + NADP + 13(1)-Oxo-Mg-protoporphyrin IX 13-monomethyl ester | cytosol | 1.14.13.81 | NZ_CP004372_1_1096845_1097843 | -
magnesium-protoporphyrin-IX 13-monomethyl ester,NADPH:oxygen oxidoreductase (hydroxylating) | O2 + NADPH + 13(1)-Oxo-Mg-protoporphyrin IX 13-monomethyl ester -> 2 H2O + NADP + Divinylprotochlorophyllide | cytosol | 1.14.13.81 | NZ_CP004372_1_1096845_1097843 | -
protoporphyrinogen oxidase (aerobic) | 1.5 O2 + ProtoporphyrinogenIX -> 3 H2O + Protoporphyrin | cytosol | 1.3.3.4 | - | -
protoporphyrinogen oxidase (anaerobic) | 3 Fumarate + ProtoporphyrinogenIX -> 3 Succinate + Protoporphyrin | cytosol | 1.3.3.4 | - | -
coproporphyrinogen oxidase | 2 H+ + 2 O2 + CoproporphyrinogenIII -> 2 CO2 + 2 H2O2 + ProtoporphyrinogenIX | cytosol | 1.3.3.3 | NZ_CP004372_1_609891_609046 | -
Uroporphyrinogen I carboxy-lyase | 4 H+ + UroporphyrinogenI -> 4 CO2 + CoproporphyrinogenI | cytosol | 4.1.1.37 | NZ_CP004372_1_606819_607844 | -

Subsystem: 3,8-divinyl-chlorophyllide a biosynthesis I (aerobic, light-dependent)